1358410.3 (emmamglass/PATHGENN): Inositol phosphate metabolism
Organism: Campylobacter coli 15-537360
4 reactions and 4 genes.
The model file names no subsystems; reactions are grouped by the subsystem or pathway that their identifiers have in BiGG, VMH, KEGG or MetaCyc, so a group may be only a fragment of its pathway.
The model names genes by KEGG entries, such as cspf:CSF_1180. These are probably homologs, not this organism's own genes.

1. D-Chiro-Inositol:Nad+ Oxidoreductase (rxn16798_c), EC 1.1.1.18, 1.1.1.369
   (+)-chiro-inositol + NAD <-> (2R,3R,4S,5S,6R)-2,3,4,5,6-pentahydroxycyclohexanone + NADH + H+  (cytosol)
   Genes: cspf:CSF_1180 or bfa:Bfae_00380

2. 2,4,6/3,5-Pentahydroxycyclohexanone hydro-lyase (rxn02007_c), EC 4.2.1.44
   2-Inosose -> DKDI + H2O  (cytosol)
   Genes: vne:CFK40_03845

3. 1D-myo-Inositol 1-phosphate phosphohydrolase (rxn30897_c), EC 3.1.3.25
   Inositol 1-phosphate + H2O -> Phosphate + L-Inositol  (cytosol)
   Genes: ccq:N149_1582

4. 1D-myo-Inositol 4-phosphate phosphohydrolase (rxn28169_c), EC 3.1.3.25
   Inositol 4-phosphate + H2O -> Phosphate + L-Inositol  (cytosol)
   Genes: ccq:N149_1582